Cardiolipin Biosynthesis CL(18:2(9Z,12Z)/20:4(5Z,8Z,11Z,14Z)/22:6(4Z,7Z,10Z,13Z,16Z,19Z)/18:0) (SMP0296389, PW302032)

Organism: Mus musculus
Category: Metabolite Pathway / Metabolic
Propagated by homology from PW219984

Summary
Cardiolipin (CL) is an important component of the inner mitochondrial membrane where it constitutes about 20% of the total lipid composition. It is essential for the optimal function of numerous enzymes that are involved in mitochondrial energy metabolism (Wikipedia). Cardiolipin biosynthesis occurs mainly in the mitochondria, but there also exists an alternative synthesis route for CDP-diacylglycerol that takes place in the endoplasmic reticulum. This second route may supplement this pathway. All membrane-localized enzymes are coloured dark green in the image. First, dihydroxyacetone phosphate (or glycerone phosphate) from glycolysis is used by the cytosolic enzyme glycerol-3-phosphate dehydrogenase [NAD(+)] to synthesize sn-glycerol 3-phosphate. Second, the mitochondrial outer membrane enzyme glycerol-3-phosphate acyltransferase esterifies an acyl-group to the sn-1 position of sn-glycerol 3-phosphate to form 1-acyl-sn-glycerol 3-phosphate (lysophosphatidic acid or LPA). Third, the enzyme 1-acyl-sn-glycerol-3-phosphate acyltransferase converts LPA into phosphatidic acid (PA or 1,2-diacyl-sn-glycerol 3-phosphate) by esterifying an acyl-group to the sn-2 position of the glycerol backbone. PA is then transferred to the inner mitochondrial membrane to continue cardiolipin synthesis. Fourth, magnesium-dependent phosphatidate cytidylyltransferase catalyzes the conversion of PA into CDP-diacylglycerol. Fifth, CDP-diacylglycerol--glycerol-3-phosphate 3-phosphatidyltransferase synthesizes phosphatidylglycerophosphate (PGP). Sixth, phosphatidylglycerophosphatase and protein-tyrosine phosphatase dephosphorylates PGP to form phosphatidylglycerol (PG). Last, cardiolipin synthase catalyzes the synthesis of cardiolipin by transferring a phosphatidyl group from a second CDP-diacylglycerol to PG. It requires a divalent metal cation cofactor.

Reactions among these elements
1. Dihydroxyacetone phosphate + NADH => Glycerol 3-phosphate + NAD; catalyst: Glycerol-3-phosphate dehydrogenase [NAD(+)], cytoplasmic (Gpd1)
2. Linoleoyl-CoA + Glycerol 3-phosphate => Coenzyme A + LysoPA(18:2(9Z,12Z)/0:0); catalyst: Glycerol-3-phosphate acyltransferase (Gpam), glycerol-3-phosphate acyltransferase
3. LysoPA(18:2(9Z,12Z)/0:0) + Arachidonyl-CoA => PA(18:2(9Z,12Z)/20:4(5Z,8Z,11Z,14Z)) + Coenzyme A; catalyst: 1-Acyl-sn-glycerol-3-phosphate acyltransferase epsilon (Agpat5)
4. Cytidine triphosphate + PA(18:2(9Z,12Z)/20:4(5Z,8Z,11Z,14Z)) => Pyrophosphate + CDP-DG(18:2(9Z,12Z)/20:4(5Z,8Z,11Z,14Z)); catalyst: Phosphatidate cytidylyltransferase 2 (Cds2)
5. CDP-DG(18:2(9Z,12Z)/20:4(5Z,8Z,11Z,14Z)) + Glycerol 3-phosphate => PGP(18:2(9Z,12Z)/20:4(5Z,8Z,11Z,14Z)) + Cytidine monophosphate; catalyst: CDP-diacylglycerol--glycerol-3-phosphate 3-phosphatidyltransferase, mitochondrial (Pgs1)

Proteins
Glycerol-3-phosphate dehydrogenase [NAD(+)], cytoplasmic (Gpd1, P13707); Glycerol-3-phosphate dehydrogenase [NAD(+)], cytoplasmic (Gpd1, Q5DTS5); 1-Acyl-sn-glycerol-3-phosphate acyltransferase epsilon (Agpat5, Q9D1E8); 1-acyl-sn-glycerol-3-phosphate acyltransferase epsilon (Agpat5, Q8CGN6); Phosphatidate cytidylyltransferase 2 (Cds2, Q99L43); Phosphatidate cytidylyltransferase 2 (Cds2, Q6NSU1); CDP-diacylglycerol--glycerol-3-phosphate 3-phosphatidyltransferase, mitochondrial (Pgs1, Q8BHF7); CDP-diacylglycerol--glycerol-3-phosphate 3-phosphatidyltransferase, mitochondrial (Pgs1, Q8R4R7); Phosphatidylglycerophosphatase and protein-tyrosine phosphatase 1 (Ptpmt1, Q66GT5); Phosphatidylglycerophosphatase and protein-tyrosine phosphatase 1 (Ptpmt1, Q9D622); Glycerol-3-phosphate acyltransferase; Cardiolipin synthase

Genes in the diagram
Gpam, Crls1

Metabolites
Arachidonyl-CoA; CDP-DG(18:2(9Z,12Z)/20:4(5Z,8Z,11Z,14Z)); CDP-DG(22:6(4Z,7Z,10Z,13Z,16Z,19Z)/18:0); Coenzyme A; Cytidine monophosphate; Cytidine triphosphate; Dihydroxyacetone phosphate; Glycerol 3-phosphate; Hydrogen Ion; Linoleoyl-CoA; LysoPA(18:2(9Z,12Z)/0:0); NAD; NADH; PA(18:2(9Z,12Z)/20:4(5Z,8Z,11Z,14Z)); PG(16:0/16:0); PGP(18:2(9Z,12Z)/20:4(5Z,8Z,11Z,14Z)); Phosphate; Pyrophosphate; Water

References
PMID 3027100, PMID 3755721, PMID 3015943, PMID 1721057, PMID 16682971, PMID 16141072